Arginine and proline metabolism in Pantoea dispersa
Subsystem of Pantoea.dispersa_21_model (LanCong07/maize), a genome-scale metabolic model of Pantoea dispersa. It holds 17 reactions and 8 genes.
The model file names no subsystems; reactions are grouped by the subsystem or pathway that their identifiers have in BiGG, VMH, KEGG or MetaCyc, so a group may be only a fragment of its pathway.

1. 4-aminobutyrate transaminase (ABTA), EC 2.6.1.19
   4-Aminobutanoate + 2-Oxoglutarate => L-Glutamate + Succinic semialdehyde  (cytosol)
   Genes: bin2_fa_52

2. N-acetylglutamate synthase (ACGS), EC 2.3.1.1
   Acetyl-CoA + L-Glutamate => N-Acetyl-L-glutamate + CoA + H+  (cytosol)

3. Acetylornithine transaminase (ACOTA), EC 2.6.1.11
   N2-Acetyl-L-ornithine + 2-Oxoglutarate <=> N-Acetyl-L-glutamate 5-semialdehyde + L-Glutamate  (cytosol)

4. N-acetylornithine deacetylase (NACODA)
   N-Acetyl-L-glutamate 5-semialdehyde + H2O => Acetate + L-Glutamate 5-semialdehyde  (cytosol)
   Genes: bin2_fa_19

5. Ornithine transaminase (ORNTA), EC 2.6.1.13
   2-Oxoglutarate + Ornithine <=> L-Glutamate 5-semialdehyde + L-Glutamate  (cytosol)

6. Glutamate 5-kinase (GLU5K), EC 2.7.2.11
   ATP + L-Glutamate => ADP + L-Glutamate 5-phosphate  (cytosol)
   Genes: bin2_fa_63

7. Glutamate-5-semialdehyde dehydrogenase (G5SD), EC 1.2.1.41
   L-Glutamate 5-phosphate + H+ + NADPH => L-Glutamate 5-semialdehyde + NADP+ + Phosphate  (cytosol)
   Genes: bin2_fa_63

8. Acetylornithine deacetylase (ACODA), EC 3.5.1.14, 3.5.1.16
   N2-Acetyl-L-ornithine + H2O => Acetate + Ornithine  (cytosol)
   Genes: bin2_fa_19

9. Ornithine Decarboxylase (ORNDC), EC 4.1.1.17
   H+ + Ornithine => CO2 + Putrescine  (cytosol)
   Genes: bin2_fa_65

10. Putrescine acetyltransferase (PTRCAT1), EC 2.3.1.57
   Acetyl-CoA + Putrescine => N Acetylputrescine + CoA + H+  (cytosol)

11. N acetylputrescine oxygen oxireductase  deaminating (APRTO2), EC 1.4.3.4
   N Acetylputrescine + H2O + O2 => Hydrogen peroxide + N4 Acetylaminobutanal + Ammonium  (cytosol)

12. N4 AcetylaminobutanalNAD oxidoreductase (NABTNO), EC 1.2.1.3
   H2O + N4 Acetylaminobutanal + NAD+ => 4 Acetamidobutanoate + 2 H+ + NADH  (cytosol)

13. Aminopeptidase (pro-gly) (AMPTASEPG)
   H2O + L-Prolinylglycine => Glycine + L-Proline  (cytosol)
   Genes: bin2_fa_112 or bin2_fa_47 or bin2_fa_63

14. Proline dehydrogenase (PROD2), EC 1.5.-.-, 1.5.99.8
   FAD + L-Proline => 1-Pyrroline-5-carboxylate + FADH2 + H+  (cytosol)
   Genes: bin2_fa_14

15. 1-pyrroline-5-carboxylate dehydrogenase (P5CD), EC 1.2.1.88, 1.5.1.12
   1-Pyrroline-5-carboxylate + 2 H2O + NAD+ => L-Glutamate + H+ + NADH  (cytosol)
   Genes: bin2_fa_14

16. Proline dehydrogenase (q8) (PROD3)
   L-Proline + Ubiquinone-8 => 1-Pyrroline-5-carboxylate + H+ + Ubiquinol-8  (cytosol)
   Genes: bin2_fa_14

17. Carbamoyl-phosphate synthase (glutamine-hydrolysing) (CBPS), EC 6.3.5.5
   2 ATP + L-Glutamine + H2O + Bicarbonate => 2 ADP + Carbamoyl phosphate + L-Glutamate + 2 H+ + Phosphate  (cytosol)
   Genes: bin2_fa_20